# 2-Oxocarboxylic acid metabolism - Leptospirillum sp. Group II
KEGG pathway leg01210
Organism: Leptospirillum sp. Group II (Prokaryotes > Bacteria > Nitrospirota > Leptospirillum)
Projected from a reference pathway through KEGG orthologs, so not all of it need apply to this organism.
Class: Pathway map

Valine/isoleucine biosynthesis, pyruvate => valine / 2-oxobutanoate => isoleucine (module M00019, complete in this genome)
Step 1: Pyruvate => (S)-2-Acetolactate. (S)-2-Acetolactate + CO2 <=> 2 Pyruvate (R00226, EC 2.2.1.6). Catalysed by acetolactate synthase I/II/III large subunit: ABH19_13665; acetolactate synthase I/III small subunit: ABH19_13660.
Step 2: (S)-2-Acetolactate <=> 3-Hydroxy-3-methyl-2-oxobutanoic acid (R05071, EC 1.1.1.86). Catalysed by ketol-acid reductoisomerase: ABH19_13655.
Step 3: 3-Hydroxy-3-methyl-2-oxobutanoic acid => (R)-2,3-Dihydroxy-3-methylbutanoate. (R)-2,3-Dihydroxy-3-methylbutanoate + NADP+ <=> 3-Hydroxy-3-methyl-2-oxobutanoic acid + NADPH + H+ (R04440, EC 1.1.1.86). Catalysed by ketol-acid reductoisomerase: ABH19_13655.
- Alternative to steps 2-3: (S)-2-Acetolactate => (R)-2,3-Dihydroxy-3-methylbutanoate. (R)-2,3-Dihydroxy-3-methylbutanoate + NADP+ <=> (S)-2-Acetolactate + NADPH + H+ (R04439, EC 1.1.1.86). Catalysed by ketol-acid reductoisomerase: ABH19_13655.
Step 4: (R)-2,3-Dihydroxy-3-methylbutanoate => 3-Methyl-2-oxobutanoic acid. (R)-2,3-Dihydroxy-3-methylbutanoate <=> 3-Methyl-2-oxobutanoic acid + H2O (R04441, EC 4.2.1.9). Catalysed by dihydroxy-acid dehydratase: ABH19_05675, ABH19_09600, ABH19_09610.
Step 5: 3-Methyl-2-oxobutanoic acid <=> L-Valine. L-Valine + 2-Oxoglutarate <=> 3-Methyl-2-oxobutanoic acid + L-Glutamate (R01214, EC 2.6.1.42). Catalysed by branched-chain amino acid aminotransferase: ABH19_00660.
Step 6: New starting compound: 2-Oxobutanoate => (S)-2-Aceto-2-hydroxybutanoate. Pyruvate + 2-Oxobutanoate <=> (S)-2-Aceto-2-hydroxybutanoate + CO2 (R08648, EC 2.2.1.6). Catalysed by acetolactate synthase I/II/III large subunit: ABH19_13665; acetolactate synthase I/III small subunit: ABH19_13660.
Step 7: (S)-2-Aceto-2-hydroxybutanoate <=> (R)-3-Hydroxy-3-methyl-2-oxopentanoate (R05069, EC 1.1.1.86). Catalysed by ketol-acid reductoisomerase: ABH19_13655.
Step 8: (R)-3-Hydroxy-3-methyl-2-oxopentanoate => (R)-2,3-Dihydroxy-3-methylpentanoate. (R)-2,3-Dihydroxy-3-methylpentanoate + NADP+ <=> (R)-3-Hydroxy-3-methyl-2-oxopentanoate + NADPH + H+ (R05068, EC 1.1.1.86). Catalysed by ketol-acid reductoisomerase: ABH19_13655.
Step 9: (R)-2,3-Dihydroxy-3-methylpentanoate => (S)-3-Methyl-2-oxopentanoic acid. (R)-2,3-Dihydroxy-3-methylpentanoate <=> (S)-3-Methyl-2-oxopentanoic acid + H2O (R05070, EC 4.2.1.9). Catalysed by dihydroxy-acid dehydratase: ABH19_05675, ABH19_09600, ABH19_09610.
Step 10: (S)-3-Methyl-2-oxopentanoic acid <=> L-Isoleucine. L-Isoleucine + 2-Oxoglutarate <=> (S)-3-Methyl-2-oxopentanoic acid + L-Glutamate (R02199, EC 2.6.1.42). Catalysed by branched-chain amino acid aminotransferase: ABH19_00660.

Ornithine biosynthesis, glutamate => ornithine (module M00028, complete in this genome)
Step 1: L-Glutamate => N-Acetyl-L-glutamate. Acetyl-CoA + L-Glutamate <=> CoA + N-Acetyl-L-glutamate (R00259, EC 2.3.1.1). Catalysed by glutamate N-acetyltransferase / amino-acid N-acetyltransferase: ABH19_12845; amino-acid N-acetyltransferase: ABH19_11385.
Step 2: N-Acetyl-L-glutamate => N-Acetyl-L-glutamate 5-phosphate. ATP + N-Acetyl-L-glutamate <=> ADP + N-Acetyl-L-glutamate 5-phosphate (R02649, EC 2.7.2.8). Catalysed by acetylglutamate kinase: ABH19_01435.
Step 3: N-Acetyl-L-glutamate 5-phosphate => N-Acetyl-L-glutamate 5-semialdehyde. N-Acetyl-L-glutamate 5-semialdehyde + Orthophosphate + NADP+ <=> N-Acetyl-L-glutamate 5-phosphate + NADPH + H+ (R03443, EC 1.2.1.38). Catalysed by N-acetyl-gamma-glutamyl-phosphate reductase: ABH19_12850.
Step 4: N-Acetyl-L-glutamate 5-semialdehyde => N-Acetylornithine. N-Acetylornithine + 2-Oxoglutarate <=> N-Acetyl-L-glutamate 5-semialdehyde + L-Glutamate (R02283, EC 2.6.1.11). Catalysed by acetylornithine/N-succinyldiaminopimelate aminotransferase: ABH19_12685.
Step 5: N-Acetylornithine => L-Ornithine. N-Acetylornithine + L-Glutamate <=> L-Ornithine + N-Acetyl-L-glutamate (R02282, EC 2.3.1.35). Catalysed by glutamate N-acetyltransferase / amino-acid N-acetyltransferase: ABH19_12845.

Leucine biosynthesis, 2-oxoisovalerate => 2-oxoisocaproate (module M00432, complete in this genome)
Step 1: 3-Methyl-2-oxobutanoic acid + Acetyl-CoA => alpha-Isopropylmalate. alpha-Isopropylmalate + CoA <=> Acetyl-CoA + 3-Methyl-2-oxobutanoic acid + H2O (R01213, EC 2.3.3.13). Catalysed by 2-isopropylmalate synthase: ABH19_07020.
Step 2: alpha-Isopropylmalate => (2R,3S)-3-Isopropylmalate. alpha-Isopropylmalate <=> 2-Isopropylmaleate + H2O (R03968, EC 4.2.1.33). Catalysed by 3-isopropylmalate/(R)-2-methylmalate dehydratase large subunit: ABH19_03360; 3-isopropylmalate/(R)-2-methylmalate dehydratase small subunit: ABH19_03355. Then: (2R,3S)-3-Isopropylmalate <=> 2-Isopropylmaleate + H2O (R04001, EC 4.2.1.33). Catalysed by 3-isopropylmalate/(R)-2-methylmalate dehydratase large subunit: ABH19_03360; 3-isopropylmalate/(R)-2-methylmalate dehydratase small subunit: ABH19_03355.
Step 3: (2R,3S)-3-Isopropylmalate => 4-Methyl-2-oxopentanoate. (2R,3S)-3-Isopropylmalate + NAD+ <=> (2S)-2-Isopropyl-3-oxosuccinate + NADH + H+ (R04426, EC 1.1.1.85). Catalysed by 3-isopropylmalate dehydrogenase: ABH19_13635. Then: 4-Methyl-2-oxopentanoate + CO2 <=> (2S)-2-Isopropyl-3-oxosuccinate (R01652). Non-enzymatic.

Ectoine biosynthesis, aspartate => ectoine (module M00033, complete in this genome)
Step 1: L-Aspartate => 4-Phospho-L-aspartate. ATP + L-Aspartate <=> ADP + 4-Phospho-L-aspartate (R00480, EC 2.7.2.4). Catalysed by aspartate kinase: ABH19_07025.
Step 2: 4-Phospho-L-aspartate => L-Aspartate 4-semialdehyde. L-Aspartate 4-semialdehyde + Orthophosphate + NADP+ <=> 4-Phospho-L-aspartate + NADPH + H+ (R02291, EC 1.2.1.11). Catalysed by aspartate-semialdehyde dehydrogenase: ABH19_13630.
Step 3: L-Aspartate 4-semialdehyde => L-2,4-Diaminobutanoate. L-Glutamate + L-Aspartate 4-semialdehyde <=> 2-Oxoglutarate + L-2,4-Diaminobutanoate (R06977, EC 2.6.1.76). Catalysed by diaminobutyrate-2-oxoglutarate transaminase: ABH19_02140.
Step 4: L-2,4-Diaminobutanoate => N(gamma)-Acetyldiaminobutyrate. L-2,4-Diaminobutanoate + Acetyl-CoA <=> N(gamma)-Acetyldiaminobutyrate + CoA (R06978, EC 2.3.1.178). Catalysed by L-2,4-diaminobutyric acid acetyltransferase: ABH19_02145.
Step 5: N(gamma)-Acetyldiaminobutyrate => Ectoine. N(gamma)-Acetyldiaminobutyrate <=> H2O + Ectoine (R06979, EC 4.2.1.108). Catalysed by L-ectoine synthase: ABH19_02135.

Citrate cycle, first carbon oxidation, oxaloacetate => 2-oxoglutarate (module M00010, partly present)
Step 1: Oxaloacetate + Acetyl-CoA => Citrate. Reaction R00351. No gene is listed for this step.
Step 2: Citrate => Isocitrate. Citrate <=> cis-Aconitate + H2O (R01325, EC 4.2.1.3). Catalysed by aconitate hydratase A / 2-methylisocitrate dehydratase: ABH19_09500. Then: Isocitrate <=> cis-Aconitate + H2O (R01900, EC 4.2.1.3). Catalysed by aconitate hydratase A / 2-methylisocitrate dehydratase: ABH19_09500. Alternatively: Citrate <=> Isocitrate (R01324, EC 4.2.1.3). Catalysed by aconitate hydratase A / 2-methylisocitrate dehydratase: ABH19_09500.
Step 3: Isocitrate => 2-Oxoglutarate. Isocitrate + NAD+ <=> 2-Oxoglutarate + CO2 + NADH + H+ (R00709, EC 1.1.1.41). Catalysed by isocitrate dehydrogenase (NAD+): ABH19_07455.

Isoleucine biosynthesis, pyruvate => 2-oxobutanoate (module M00535, partly present)
Step 1: Pyruvate => (R)-2-Methylmalate. Reaction R07399. No gene is listed for this step.
Step 2: (R)-2-Methylmalate => 2-Methylmaleate. (R)-2-Methylmalate <=> 2-Methylmaleate + H2O (R03896, EC 4.2.1.35). Catalysed by 3-isopropylmalate/(R)-2-methylmalate dehydratase large subunit: ABH19_03360; 3-isopropylmalate/(R)-2-methylmalate dehydratase small subunit: ABH19_03355.
Step 3: 2-Methylmaleate => D-erythro-3-Methylmalate. 2-Methylmaleate + H2O <=> D-erythro-3-Methylmalate (R03898, EC 4.2.1.35). Catalysed by 3-isopropylmalate/(R)-2-methylmalate dehydratase large subunit: ABH19_03360; 3-isopropylmalate/(R)-2-methylmalate dehydratase small subunit: ABH19_03355.
Step 4: D-erythro-3-Methylmalate => 2-Oxobutanoate. 2-Oxobutanoate + CO2 + NADH + H+ <=> D-erythro-3-Methylmalate + NAD+ (R00994, EC 1.1.1.85). Catalysed by 3-isopropylmalate dehydrogenase: ABH19_13635.

Further reactions
- Links 2-Oxoglutarate + L-Phenylalanine and L-Glutamate + Phenylpyruvate. L-Phenylalanine + 2-Oxoglutarate <=> Phenylpyruvate + L-Glutamate (R00694, EC 2.6.1.1). Catalysed by aspartate aminotransferase: ABH19_07135.
- Links 2-Oxoglutarate + L-Tyrosine and L-Glutamate + 3-(4-Hydroxyphenyl)pyruvate. L-Tyrosine + 2-Oxoglutarate <=> 3-(4-Hydroxyphenyl)pyruvate + L-Glutamate (R00734, EC 2.6.1.1). Catalysed by aspartate aminotransferase: ABH19_07135.
- 2-Oxoglutarate => Succinyl-CoA. 2-Oxoglutarate + CoA + NAD+ <=> Succinyl-CoA + CO2 + NADH + H+ (R08549, EC 1.2.1.105). Catalysed by dihydrolipoyl dehydrogenase: ABH19_00805, ABH19_06860.
- 2-Oxoadipate => Glutaryl-CoA. 2-Oxoadipate + CoA + NAD+ <=> Glutaryl-CoA + CO2 + NADH + H+ (R01933, EC 1.2.1.-). Catalysed by dihydrolipoyl dehydrogenase: ABH19_00805, ABH19_06860.
- Pyruvate => Acetyl-CoA. Pyruvate + CoA + NAD+ <=> Acetyl-CoA + CO2 + NADH + H+ (R00209, EC 1.2.1.104). Catalysed by dihydrolipoyl dehydrogenase: ABH19_00805, ABH19_06860.
- Pyruvate => Acetyl-CoA. 2 Reduced ferredoxin + Acetyl-CoA + CO2 + 2 H+ <=> 2 Oxidized ferredoxin + Pyruvate + CoA (R01196, EC 1.2.7.1). Catalysed by pyruvate ferredoxin oxidoreductase alpha subunit: ABH19_13180, ABH19_13205; pyruvate ferredoxin oxidoreductase beta subunit: ABH19_13175, ABH19_13200; pyruvate ferredoxin oxidoreductase gamma subunit: ABH19_13170, ABH19_13195.
- 3-Methyl-2-oxobutanoic acid => 2-Methylpropanoyl-CoA. 3-Methyl-2-oxobutanoic acid + CoA + NAD+ <=> 2-Methylpropanoyl-CoA + CO2 + NADH + H+ (R01210, EC 1.2.1.25). Catalysed by dihydrolipoyl dehydrogenase: ABH19_00805, ABH19_06860.
- 2-Oxobutanoate => Propanoyl-CoA. 2 Oxidized ferredoxin + 2-Oxobutanoate + CoA <=> 2 Reduced ferredoxin + Propanoyl-CoA + CO2 + 2 H+ (R01199, EC 1.2.7.1). Catalysed by pyruvate ferredoxin oxidoreductase alpha subunit: ABH19_13180, ABH19_13205; pyruvate ferredoxin oxidoreductase beta subunit: ABH19_13175, ABH19_13200; pyruvate ferredoxin oxidoreductase gamma subunit: ABH19_13170, ABH19_13195.
- 2-Oxobutanoate <=> (S)-2-Aminobutanoate. (S)-2-Aminobutanoate + 2-Oxoglutarate <=> 2-Oxobutanoate + L-Glutamate (R10991, EC 2.6.1.42). Catalysed by branched-chain amino acid aminotransferase: ABH19_00660.
- (S)-3-Methyl-2-oxopentanoic acid => (S)-2-Methylbutanoyl-CoA. (S)-3-Methyl-2-oxopentanoic acid + CoA + NAD+ <=> (S)-2-Methylbutanoyl-CoA + CO2 + NADH + H+ (R03171, EC 1.2.1.25). Catalysed by dihydrolipoyl dehydrogenase: ABH19_00805, ABH19_06860.
- Oxaloacetate <=> L-Aspartate. L-Aspartate + 2-Oxoglutarate <=> Oxaloacetate + L-Glutamate (R00355, EC 2.6.1.1). Catalysed by aspartate aminotransferase: ABH19_07135.
- alpha-Isopropylmalate => (2R,3S)-3-Isopropylmalate. (2R,3S)-3-Isopropylmalate <=> alpha-Isopropylmalate (R10170, EC 4.2.1.33). Catalysed by 3-isopropylmalate/(R)-2-methylmalate dehydratase large subunit: ABH19_03360; 3-isopropylmalate/(R)-2-methylmalate dehydratase small subunit: ABH19_03355.
- (2R,3S)-3-Isopropylmalate => 4-Methyl-2-oxopentanoate. (2R,3S)-3-Isopropylmalate + NAD+ <=> 4-Methyl-2-oxopentanoate + CO2 + NADH + H+ (R10052, EC 1.1.1.85). Catalysed by 3-isopropylmalate dehydrogenase: ABH19_13635.
- 4-Methyl-2-oxopentanoate <=> L-Leucine. L-Leucine + 2-Oxoglutarate <=> 4-Methyl-2-oxopentanoate + L-Glutamate (R01090, EC 2.6.1.42). Catalysed by branched-chain amino acid aminotransferase: ABH19_00660.
- 4-Methyl-2-oxopentanoate => 3-Methylbutanoyl-CoA. 4-Methyl-2-oxopentanoate + CoA + NAD+ <=> 3-Methylbutanoyl-CoA + CO2 + NADH + H+ (R01651, EC 1.2.1.25). Catalysed by dihydrolipoyl dehydrogenase: ABH19_00805, ABH19_06860.
- 2-(2'-Methylthio)ethylmalic acid <=> 3-(2'-Methylthio)ethylmalic acid (R08620, EC 4.2.1.170). Catalysed by 3-isopropylmalate/(R)-2-methylmalate dehydratase large subunit: ABH19_03360.
- Links 2-Oxo-5-methylthiopentanoic acid and Homomethionine. 2-Oxo-5-methylthiopentanoic acid + L-Amino acid <=> Homomethionine + 2-Oxo acid (R08622, EC 2.6.1.-). Catalysed by branched-chain amino acid aminotransferase: ABH19_00660.
- 2-(3'-Methylthio)propylmalic acid <=> 3-(3'-Methylthio)propylmalic acid (R08624, EC 4.2.1.170). Catalysed by 3-isopropylmalate/(R)-2-methylmalate dehydratase large subunit: ABH19_03360.
- Links 2-Oxo-6-methylthiohexanoic acid and Dihomomethionine. 2-Oxo-6-methylthiohexanoic acid + L-Amino acid <=> Dihomomethionine + 2-Oxo acid (R08626, EC 2.6.1.-). Catalysed by branched-chain amino acid aminotransferase: ABH19_00660.
- 2-(4'-Methylthio)butylmalic acid <=> 3-(4'-Methylthio)butylmalic acid (R08628, EC 4.2.1.170). Catalysed by 3-isopropylmalate/(R)-2-methylmalate dehydratase large subunit: ABH19_03360.
- 2-(5'-Methylthio)pentylmalic acid <=> 3-(5'-Methylthio)pentylmalic acid (R08634, EC 4.2.1.170). Catalysed by 3-isopropylmalate/(R)-2-methylmalate dehydratase large subunit: ABH19_03360.
- 2-(6'-Methylthio)hexylmalic acid <=> 3-(6'-Methylthio)hexylmalic acid (R08641, EC 4.2.1.170). Catalysed by 3-isopropylmalate/(R)-2-methylmalate dehydratase large subunit: ABH19_03360.
- 2-(7'-Methylthio)heptylmalic acid <=> 3-(7'-Methylthio)heptylmalic acid (R08645, EC 4.2.1.170). Catalysed by 3-isopropylmalate/(R)-2-methylmalate dehydratase large subunit: ABH19_03360.

Modules complete in this genome
- Valine/isoleucine biosynthesis, pyruvate => valine / 2-oxobutanoate => isoleucine (M00019)
- Ornithine biosynthesis, glutamate => ornithine (M00028)
- Ectoine biosynthesis, aspartate => ectoine (M00033)
- Leucine biosynthesis, 2-oxoisovalerate => 2-oxoisocaproate (M00432)
